Cardiolipin Biosynthesis CL(i-14:0/15:0/16:0/21:0) (SMP0680792)

Organism: Rattus norvegicus
Category: Metabolite Pathway / Metabolic
Propagated by homology from SMP0232976

Description
Cardiolipin (CL) is an important component of the inner mitochondrial membrane where it constitutes about 20% of the total lipid composition. It is essential for the optimal function of numerous enzymes that are involved in mitochondrial energy metabolism (Wikipedia). Cardiolipin biosynthesis occurs mainly in the mitochondria, but there also exists an alternative synthesis route for CDP-diacylglycerol that takes place in the endoplasmic reticulum. This second route may supplement this pathway. All membrane-localized enzymes are coloured dark green in the image. First, dihydroxyacetone phosphate (or glycerone phosphate) from glycolysis is used by the cytosolic enzyme glycerol-3-phosphate dehydrogenase [NAD(+)] to synthesize sn-glycerol 3-phosphate. Second, the mitochondrial outer membrane enzyme glycerol-3-phosphate acyltransferase esterifies an acyl-group to the sn-1 position of sn-glycerol 3-phosphate to form 1-acyl-sn-glycerol 3-phosphate (lysophosphatidic acid or LPA). Third, the enzyme 1-acyl-sn-glycerol-3-phosphate acyltransferase converts LPA into phosphatidic acid (PA or 1,2-diacyl-sn-glycerol 3-phosphate) by esterifying an acyl-group to the sn-2 position of the glycerol backbone. PA is then transferred to the inner mitochondrial membrane to continue cardiolipin synthesis. Fourth, magnesium-dependent phosphatidate cytidylyltransferase catalyzes the conversion of PA into CDP-diacylglycerol. Fifth, CDP-diacylglycerol--glycerol-3-phosphate 3-phosphatidyltransferase synthesizes phosphatidylglycerophosphate (PGP). Sixth, phosphatidylglycerophosphatase and protein-tyrosine phosphatase dephosphorylates PGP to form phosphatidylglycerol (PG). Last, cardiolipin synthase catalyzes the synthesis of cardiolipin by transferring a phosphatidyl group from a second CDP-diacylglycerol to PG. It requires a divalent metal cation cofactor.

References
PMID 15057822, PMID 22673903, PMID 15489334, PMID 15632090